A KEGG organism pathway
Organism: Bacillus subtilis XF-1 (Prokaryotes > Bacteria > Bacilli > Bacillus)
Projected from a reference pathway through KEGG orthologs, so not all of it need apply to this organism.

Reaction sequence 1:
Step 1: L-Valine <=> 3-Methyl-2-oxobutanoic acid. L-Valine + 2-Oxoglutarate <=> 3-Methyl-2-oxobutanoic acid + L-Glutamate (R01214, EC 2.6.1.42). Catalysed by branched-chain amino acid aminotransferase: ilvE (C663_0227), ywaA (C663_3768).
Step 2: 3-Methyl-2-oxobutanoic acid => 2-Dehydropantoate. 5,10-Methylenetetrahydrofolate + 3-Methyl-2-oxobutanoic acid + H2O <=> Tetrahydrofolate + 2-Dehydropantoate (R01226, EC 2.1.2.11). Catalysed by 3-methyl-2-oxobutanoate hydroxymethyltransferase: panB (C663_2116).
Step 3: 2-Dehydropantoate <=> (R)-Pantoate. (R)-Pantoate + NADP+ <=> 2-Dehydropantoate + NADPH + H+ (R02472, EC 1.1.1.169). Catalysed by 2-dehydropantoate 2-reductase: panE (C663_1554), ykpB2 (C663_1487).
Step 4: New starting compound: L-Aspartate => beta-Alanine. L-Aspartate <=> beta-Alanine + CO2 (R00489, EC 4.1.1.11). Catalysed by aspartate 1-decarboxylase: panD (C663_2114).
Step 5: (R)-Pantoate + beta-Alanine => Pantothenate. ATP + (R)-Pantoate + beta-Alanine <=> AMP + Diphosphate + Pantothenate (R02473, EC 6.3.2.1). Catalysed by pantoate--beta-alanine ligase: panC (C663_2115).

Reaction sequence 2:
Step 1: Pantothenate => D-4'-Phosphopantothenate. ATP + Pantothenate <=> ADP + D-4'-Phosphopantothenate (R03018, EC 2.7.1.33). Catalysed by type I pantothenate kinase: coaA (C663_2256); type III pantothenate kinase: coaX (C663_0071).
Step 2: D-4'-Phosphopantothenate => (R)-4'-Phosphopantothenoyl-L-cysteine. CTP + D-4'-Phosphopantothenate + L-Cysteine <=> CMP + Diphosphate + (R)-4'-Phosphopantothenoyl-L-cysteine (R04231, EC 6.3.2.5). Catalysed by phosphopantothenoylcysteine decarboxylase / phosphopantothenate---cysteine ligase: coaBC (C663_1614).
Step 3: (R)-4'-Phosphopantothenoyl-L-cysteine => Pantetheine 4'-phosphate. (R)-4'-Phosphopantothenoyl-L-cysteine <=> Pantetheine 4'-phosphate + CO2 (R03269, EC 4.1.1.36). Catalysed by phosphopantothenoylcysteine decarboxylase / phosphopantothenate---cysteine ligase: coaBC.
Step 4: Pantetheine 4'-phosphate <=> Dephospho-CoA. ATP + Pantetheine 4'-phosphate <=> Diphosphate + Dephospho-CoA (R03035, EC 2.7.7.3). Catalysed by pantetheine-phosphate adenylyltransferase: coaD (C663_1546).
Step 5: Dephospho-CoA => CoA. ATP + Dephospho-CoA <=> ADP + CoA (R00130, EC 2.7.1.24). Catalysed by dephospho-CoA kinase: coaE (C663_2751).

Further reactions:
* 3-Aminopropanal => beta-Alanine. 3-Aminopropanal + NAD+ + H2O <=> beta-Alanine + NADH + H+ (R00904, EC 1.2.1.3). Catalysed by aldehyde dehydrogenase (NAD+): ywdH (C663_3704), aldX (C663_3906), dhaS (C663_1983), aldY (C663_3799).
* CoA + Apo-[acyl-carrier protein] => Acyl-carrier protein + Adenosine 3',5'-bisphosphate. CoA + Apo-[acyl-carrier protein] <=> Adenosine 3',5'-bisphosphate + Acyl-carrier protein (R01625, EC 2.7.8.7, 2.7.8.-). Catalysed by holo-[acyl-carrier protein] synthase: acpS (C663_0460); 4'-phosphopantetheinyl transferase: C663_0349.
* Pyruvate => (S)-2-Acetolactate. (S)-2-Acetolactate + CO2 <=> 2 Pyruvate (R00226, EC 2.2.1.6). Catalysed by acetolactate synthase I/II/III large subunit: ilvB (C663_2674), alsS (C663_3496); acetolactate synthase I/III small subunit: ilvH (C663_2673).
* (S)-2-Acetolactate => (R)-2,3-Dihydroxy-3-methylbutanoate. (R)-2,3-Dihydroxy-3-methylbutanoate + NADP+ <=> (S)-2-Acetolactate + NADPH + H+ (R04439, EC 1.1.1.86). Catalysed by ketol-acid reductoisomerase: ilvC (C663_2672).
* (R)-2,3-Dihydroxy-3-methylbutanoate => 3-Methyl-2-oxobutanoic acid. (R)-2,3-Dihydroxy-3-methylbutanoate <=> 3-Methyl-2-oxobutanoic acid + H2O (R04441, EC 4.2.1.9). Catalysed by dihydroxy-acid dehydratase: ilvD (C663_2059).
* Pantetheine => Pantetheine 4'-phosphate. ATP + Pantetheine <=> ADP + Pantetheine 4'-phosphate (R02971, EC 2.7.1.33). Catalysed by type I pantothenate kinase: coaA; type III pantothenate kinase: coaX.
* N-((R)-Pantothenoyl)-L-cysteine => (R)-4'-Phosphopantothenoyl-L-cysteine. ATP + N-((R)-Pantothenoyl)-L-cysteine <=> ADP + (R)-4'-Phosphopantothenoyl-L-cysteine (R04391, EC 2.7.1.33). Catalysed by type I pantothenate kinase: coaA; type III pantothenate kinase: coaX.

Name of this pathway: Pantothenate and CoA biosynthesis - Bacillus subtilis XF-1
KEGG pathway bsx00770
Class: Metabolism > Metabolism of cofactors and vitamins

Modules complete in this genome:
* Valine/isoleucine biosynthesis, pyruvate => valine / 2-oxobutanoate => isoleucine (M00019)
* Pantothenate biosynthesis, valine/L-aspartate => pantothenate (M00119)
* Coenzyme A biosynthesis, pantothenate => CoA (M00120)
